One subsystem of Generic genome-scale metabolic model of Homo sapiens (QuantitativeBiology/ai-hackathon-humangem), a genome-scale metabolic model of Homo sapiens: 93 reactions and 99 genes.

1. Phosphatidylinositol 4-Phosphate 3-Kinase, Endoplasmic Reticulum, EC 2.7.1.68
   1-phosphatidyl-1D-myo-inositol-4-phosphate + ATP => 1-phosphatidyl-1D-myo-inositol-3,4-bisphosphate + ADP + H+  (endoplasmic reticulum)
   Genes: PIK3C2B
   Evidence: PMID 9830063
   MetaNetX MNXR189812

2. 5-Diphosphoinositol pentakisphosphate diphosphohydrolase, EC 2.7.4.21
   5-pp-inspP5 + H2O => H+ + myo-inositol-hexakisphosphate + Pi  (nucleus)
   Genes: IP6K2 or PPIP5K2 or IP6K3 or PPIP5K1 or IP6K1
   Rhea 22384; KEGG R05779; MetaNetX MNXR188674

3. ATP:1D-myo-inositol-1,3,4,6-tetrakisphosphate 5-phosphotransferase, EC 2.7.1.151
   1D-myo-inositol-1,3,4,6-tetrakisphosphate + ATP => 1D-myo-inositol-1,3,4,5,6-pentakisphosphate + ADP + H+  (nucleus)
   Genes: IPMK
   Rhea 12717; KEGG R03478; MetaNetX MNXR188285

4. inositol-hexakisphosphate 5-kinase, EC 2.7.4.21
   1D-myo-inositol-bisdiphosphate-tetrakisphosphate + 2 H2O => 1D-myo-inositol-1,3,4,5,6-pentakisphosphate + H+ + Pi + PPi  (nucleus)
   Genes: IP6K2 or PPIP5K2 or IP6K3 or PPIP5K1 or IP6K1

5. phosphoinositide phospholipase C (PI pool), EC 3.1.4.11
   H2O + PI pool => 1,2-diacylglycerol-LD-PI pool + H+ + inositol-1-phosphate  (cytosol)
   Genes: PLCB4 or PLCH1 or PLCD4 or PLCG1 or PLCB2 or PLCE1 or PLCZ1 or PLCH2 or PLCB3 or PLCD3 or PLCB1 or PLCD1 or PLCG2 or PLCXD2
   Evidence: PMID 11509606, 7356635
   MetaNetX MNXR102851

6. inositol-3-phosphate synthase (inositol-1-phosphate), EC 5.5.1.4
   inositol-1-phosphate => glucose-6-phosphate  (cytosol)
   Genes: ISYNA1
   Evidence: PMID 12941308
   MetaNetX MNXR195411

7. 1D-myo-inositol-3-phosphate lyase (isomerizing), EC 5.5.1.4
   glucose-6-phosphate => 1D-myo-inositol-3-phosphate  (cytosol)
   Genes: ISYNA1
   Rhea 10716; KEGG R07324; MetaNetX MNXR195410

8. 1D-myo-inositol 3-phosphate phosphohydrolase, EC 3.1.3.25
   1D-myo-inositol-3-phosphate + H2O => inositol + Pi  (cytosol)
   Genes: IMPA1 or IMPA2
   Rhea 30739; KEGG R01187; MetaNetX MNXR195409

9. myo-Inositol:oxygen oxidoreductase, EC 1.13.99.1
   inositol + O2 => glucuronate + H+ + H2O  (cytosol)
   Genes: MIOX
   Evidence: PMID 15504367, 2226462, 6822903
   Rhea 23697, 23696; KEGG R01184; MetaNetX MNXR192546

10. 1D-myo-inositol 1-phosphate phosphohydrolase, EC 3.1.3.25
   H2O + inositol-1-phosphate => inositol + Pi  (cytosol)
   Genes: IMPA1 or IMPA2
   Evidence: PMID 1319157, 2829849, 2906139, 2999094
   Rhea 27670; KEGG R01185; MetaNetX MNXR195408

11. ATP:1-phosphatidyl-1D-myo-inositol 3-phosphotransferase, EC 2.7.1.137
   ATP + PI pool => 1-phosphatidyl-1D-myo-inositol-3-phosphate + ADP + H+  (cytosol)
   Genes: PIK3C3
   Rhea 12709; KEGG R03362

12. 1-Phosphatidyl-1D-myo-inositol 3-phosphate 3-phosphohydrolase, EC 3.1.3.64
   1-phosphatidyl-1D-myo-inositol-3-phosphate + H2O => PI pool + Pi  (cytosol)
   Genes: MTMR12 or MTM1
   Evidence: PMID 7556092
   Rhea 12316; KEGG R03363; MetaNetX MNXR102704

13. ATP:1-Phosphatidyl-1D-myo-inositol 4-phosphotransferase, EC 2.7.1.67
   ATP + PI pool => 1-phosphatidyl-1D-myo-inositol-4-phosphate + ADP + H+  (cytosol)
   Genes: PI4K2B or PI4KB or PI4K2A or PI4KA
   Evidence: PMID 7556092
   Rhea 19877; KEGG R03361; MetaNetX MNXR102763

14. ATP:1-Phosphatidyl-1D-myo-inositol 4-phosphotransferase, EC 3.1.3.-
   1-phosphatidyl-1D-myo-inositol-4-phosphate + H2O => PI pool + Pi  (cytosol)
   Genes: MTMR1 or MTMR2 or MTMR8 or TNS2 or NT5DC3 or FIG4 or CTDSPL2 or PTPRQ or MTMR6 or INPPL1 or PMPCA or INPP5F or SACM1L
   Evidence: PMID 7556092
   Rhea 19877; KEGG R03361; MetaNetX MNXR102763

15. 1-phosphatidylinositol-4-phosphate 5-kinase (PI pool), EC 2.7.1.68
   ATP + PI pool => 1-phosphatidyl-1D-myo-inositol-5-phosphate + ADP + H+  (cytosol)
   Genes: PIP5K1B or PIP5K1A or PIP5KL1 or PIP5K1C
   Evidence: PMID 9211928, 10231032, 11493657, 10358929

16. ATP:1-phosphatidyl-1D-myo-inositol-5-phosphate 4-phosphotransferase, EC 2.7.1.149
   1-phosphatidyl-1D-myo-inositol-5-phosphate + ATP => ADP + H+ + phosphatidylinositol-4,5-bisphosphate  (cytosol)
   Genes: PIP4K2A or PIP4K2C or PIP4K2B
   Evidence: PMID 9356448, 7567999, 11756679, 9295334, 7567999, 11756679, 9356448, 7556092
   Rhea 12280; KEGG R05803; MetaNetX MNXR146031

17. Phosphatidyl-myo-inositol-4,5-bisphosphate 4-phosphohydrolase, EC 3.1.3.36
   H2O + phosphatidylinositol-4,5-bisphosphate => 1-phosphatidyl-1D-myo-inositol-4-phosphate + Pi  (cytosol)
   Genes: SYNJ2 or OCRL or INPP5E or SYNJ1 or INPP5B
   Rhea 22764; KEGG R04404; MetaNetX MNXR189809

18. ATP:1-phosphatidyl-1D-myo-inositol-4-phosphate 3-phosphotransferase, EC 2.7.1.154
   1-phosphatidyl-1D-myo-inositol-4-phosphate + ATP => 1-phosphatidyl-1D-myo-inositol-3,4-bisphosphate + ADP + H+  (cytosol)
   Genes: (PIK3C2A and PIK3C2B) or PIK3C2G or PIK3R5
   Rhea 18373; KEGG R05795; MetaNetX MNXR189812

19. 1-phosphatidyl-1D-myo-inositol-3,4-bisphosphate 4-phosphohydrolase, EC 3.1.3.66
   1-phosphatidyl-1D-myo-inositol-3,4-bisphosphate + H2O => 1-phosphatidyl-1D-myo-inositol-3-phosphate + Pi  (cytosol)
   Genes: INPP4A or INPP4B
   Rhea 17193; KEGG R07299

20. ATP:1-phosphatidyl-1D-myo-inositol-3-phosphate 5-phosphotransferase, EC 2.7.1.150
   1-phosphatidyl-1D-myo-inositol-3-phosphate + ATP => 1-phosphatidyl-myo-inositol-3,5-bisphosphate + ADP + H+  (cytosol)
   Genes: PIKFYVE
   Evidence: PMID 9211928, 10231032, 11493657, 10358929
   Rhea 13609; KEGG R05802

21. 1-phosphatidyl-myo-inositol-3,5-bisphosphate hydrolysis, EC 3.1.3.-
   1-phosphatidyl-myo-inositol-3,5-bisphosphate + H2O => 1-phosphatidyl-1D-myo-inositol-3-phosphate + Pi  (cytosol)
   Genes: MTMR7 or MTMR1 or MTMR2 or MTMR8 or TNS2 or NT5DC3 or FIG4 or SGPP1 or CTDSPL2 or PTPRQ or MTMR6 or DUSP11 or MTMR14 or INPPL1 or PMPCA or INPP5F or ASB12 or PLPP6 or SACM1L or MDP1

22. 1-phosphatidylinositol-4-phosphate 5-kinase, EC 2.7.1.68
   1-phosphatidyl-1D-myo-inositol-3-phosphate + ATP => 1-phosphatidyl-1D-myo-inositol-3,4-bisphosphate + ADP + H+  (cytosol)
   Genes: PIP5K1B or PIP5K1A or PIP5KL1 or PIP5K1C
   MetaNetX MNXR102706

23. 1-Phosphatidyl-1D-myo-inositol 3,4-bisphosphate 3-phosphohydrolase, EC 3.1.3.67
   1-phosphatidyl-1D-myo-inositol-3,4-bisphosphate + H2O => 1-phosphatidyl-1D-myo-inositol-4-phosphate + Pi  (cytosol)
   Genes: TPTE2 or PTEN
   KEGG R06875

24. ATP:1-phosphatidyl-1D-myo-inositol-4-phosphate 5-phosphotransferase, EC 2.7.1.68
   1-phosphatidyl-1D-myo-inositol-4-phosphate + ATP => ADP + H+ + phosphatidylinositol-4,5-bisphosphate  (cytosol)
   Genes: PIP5K1B or PIP5K1A or PIP5KL1 or PIP5K1C
   Rhea 14425; KEGG R03469; MetaNetX MNXR189815

25. 1-phosphatidyl-1D-myo-inositol-4,5-bisphosphate 4-phosphohydrolase, EC 3.1.3.78
   H2O + phosphatidylinositol-4,5-bisphosphate => 1-phosphatidyl-1D-myo-inositol-5-phosphate + Pi  (cytosol)
   Genes: PIP4P2 or PIP4P1
   Rhea 25674; KEGG R08981

26. phosphatidylinositol-3,4,5-trisphosphate 3-phosphatase, EC 3.1.3.67
   1-phosphatidyl-1D-myo-inositol-5-phosphate + H2O => PI pool + Pi  (cytosol)
   Genes: TPTE2 or PTEN
   Evidence: PMID 7556092, 9367831

27. phosphatidylinositol 3-kinase (1-phosphatidyl-1D-myo-inositol-5-phosphate), EC 2.7.1.137
   1-phosphatidyl-1D-myo-inositol-5-phosphate + ATP => 1-phosphatidyl-myo-inositol-3,5-bisphosphate + ADP + H+  (cytosol)
   Genes: PIK3C3
   Evidence: PMID 9211928, 9043658, 11493657, 10358929

28. phosphatidylinositol 3-kinase (1-phosphatidyl-1D-myo-inositol-5-phosphate), EC 2.7.1.137
   1-phosphatidyl-1D-myo-inositol-5-phosphate + ATP => ADP + H+ + phosphatidylinositol-3,5-bisphosphate  (cytosol)
   Genes: PIK3C3
   MetaNetX MNXR102816

29. phosphatidylinositol-3,5-bisphosphate hydrolysis, EC 3.1.3.-
   H2O + phosphatidylinositol-3,5-bisphosphate => 1-phosphatidyl-1D-myo-inositol-5-phosphate + Pi  (cytosol)
   Genes: MTMR7 or PHPT1 or MTMR1 or MTMR2 or MTMR8 or TNS2 or NT5DC3 or FIG4 or NT5C or CTDSPL2 or PTPRQ or MTMR6 or MTMR14 or INPPL1 or PMPCA or INPP5F or NT5M or PLPP6 or SACM1L or MDP1
   Evidence: PMID 7556092
   MetaNetX MNXR102702

30. 1-phosphatidylinositol-4-phosphate 5-kinase, EC 2.7.1.68
   ATP + phosphatidylinositol-3,5-bisphosphate => ADP + H+ + phosphatidylinositol-3,4,5-trisphosphate  (cytosol)
   Genes: PIP5K1A or PIP5KL1 or PIP5K1C
   Evidence: PMID 9211928, 10231032, 11493657, 10358929

31. Phosphatidylinositol-3,4,5-trisphosphate 3-phosphohydrolase, EC 3.1.3.67
   H2O + phosphatidylinositol-3,4,5-trisphosphate => phosphatidylinositol-4,5-bisphosphate + Pi  (cytosol)
   Genes: TPTE2 or PTEN
   Rhea 25017; KEGG R04513; MetaNetX MNXR146010

32. ATP:1-phosphatidyl-1D-myo-inositol-4,5-bisphosphate 3-phosphotransferase, EC 2.7.1.153
   ATP + phosphatidylinositol-4,5-bisphosphate => ADP + H+ + phosphatidylinositol-3,4,5-trisphosphate  (cytosol)
   Genes: (PIK3CA and PIK3R1) or PIK3CB or PIK3R2 or PIK3CG or PIK3R3 or PIK3R5 or PIK3CD
   Rhea 21292; KEGG R04545; MetaNetX MNXR146041

33. 1-phosphatidyl-1D-myo-inositol-3,4,5-trisphosphate 5-phosphohydrolase, EC 3.1.3.-
   H2O + phosphatidylinositol-3,4,5-trisphosphate => 1-phosphatidyl-1D-myo-inositol-3,4-bisphosphate + Pi  (cytosol)
   Genes: MTMR7 or MTMR2 or MTMR8 or TNS2 or NT5DC3 or FIG4 or CTDSPL2 or PTPRQ or MTMR6 or INPPL1 or INPP5F or ASB12 or PLPP6 or SACM1L or MDP1
   Evidence: PMID 7556092
   Rhea 25528; KEGG R09827

34. 1-phosphatidylinositol-4-phosphate 5-kinase, EC 2.7.1.68
   1-phosphatidyl-1D-myo-inositol-3,4-bisphosphate + ATP => ADP + H+ + phosphatidylinositol-3,4,5-trisphosphate  (cytosol)
   Genes: PIP5K1B or PIP5K1A or PIP5KL1 or PIP5K1C
   Evidence: PMID 9211928, 10231032, 11493657, 10358929

35. phosphatidylinositol-3,4,5-trisphosphate 3-phosphatase, EC 3.1.3.67
   H2O + phosphatidylinositol-3,4,5-trisphosphate => phosphatidylinositol-3,5-bisphosphate + Pi  (cytosol)
   Genes: TPTE2 or PTEN
   Evidence: PMID 7556092

36. 1-Phosphatidyl-1D-myo-inositol-4,5-bisphosphate inositoltrisphosphohydrolase, EC 3.1.4.11
   H2O + phosphatidylinositol-4,5-bisphosphate => 1,2-diacylglycerol-LD-PI pool + D-myo-inositol-1,4,5-trisphosphate + H+  (cytosol)
   Genes: PLCB4 or PLCH1 or PLCD4 or PLCG1 or PLCB2 or PLCE1 or PLCZ1 or PLCH2 or PLCB3 or PLCD3 or PLCB1 or PLCD1 or PLCG2 or PLCXD2
   Rhea 33179; KEGG R03435

37. D-myo-Inositol-1,4,5-trisphosphate 5-phosphohydrolase, EC 3.1.3.56
   D-myo-inositol-1,4,5-trisphosphate + H2O => 1D-myo-inositol-1,4-bisphosphate + Pi  (cytosol)
   Genes: INPP5A or INPP5K or INPP5J
   Rhea 19797; KEGG R03394; MetaNetX MNXR188407

38. D-myo-Inositol-1,4-bisphosphate 1-phosphohydrolase, EC 3.1.3.57
   1D-myo-inositol-1,4-bisphosphate + H2O => 1D-myo-inositol-4-phosphate + Pi  (cytosol)
   Genes: INPP1
   Rhea 15553; KEGG R03393; MetaNetX MNXR188411

39. 1D-myo-inositol 4-phosphate phosphohydrolase, EC 3.1.3.25
   1D-myo-inositol-4-phosphate + H2O => inositol + Pi  (cytosol)
   Genes: IMPA1 or IMPA2
   Rhea 30735; KEGG R01186; MetaNetX MNXR189729

40. 1D-myo-inositol-1,4-bisphosphate hydrolysis
   1D-myo-inositol-1,4-bisphosphate + H2O => inositol-1-phosphate + Pi  (cytosol)
   MetaNetX MNXR101567

41. ATP:1D-myo-inositol-1,4,5-trisphosphate 3-phosphotransferase, EC 2.7.1.127
   ATP + D-myo-inositol-1,4,5-trisphosphate => 1D-myo-inositol-1,3,4,5-tetrakisphosphate + ADP + H+  (cytosol)
   Genes: ITPKC or ITPKA or ITPKB
   Rhea 11020; KEGG R03433; MetaNetX MNXR188405

42. D-myo-Inositol 1,3,4,5-tetrakisphosphate 3-phosphohydrolase, EC 3.1.3.62
   1D-myo-inositol-1,3,4,5-tetrakisphosphate + H2O => D-myo-inositol-1,4,5-trisphosphate + Pi  (cytosol)
   Genes: MINPP1
   Rhea 77155; KEGG R03434; MetaNetX MNXR188417

43. ATP:1D-myo-inositol-1,4,5-trisphosphate 6-phosphotransferase, EC 2.7.1.151
   ATP + D-myo-inositol-1,4,5-trisphosphate => 1D-myo-inositol-1,4,5,6-tetrakisphosphate + ADP + H+  (cytosol)
   Genes: IPMK
   Rhea 17717; KEGG R05800; MetaNetX MNXR190668

44. ATP:1D-myo-inositol-1,4,5,6-tetrakisphosphate 3-phosphotransferase, EC 2.7.1.151
   1D-myo-inositol-1,4,5,6-tetrakisphosphate + ATP => 1D-myo-inositol-1,3,4,5,6-pentakisphosphate + ADP + H+  (cytosol)
   Genes: IPMK
   Rhea 11856; KEGG R05801; MetaNetX MNXR190666

45. ATP:1D-myo-inositol-3,4,5,6-tetrakisphosphate 1-phosphotransferase, EC 2.7.1.134
   1D-myo-inositol-1,3,4,5,6-pentakisphosphate + ADP + H+ <=> 1D-myo-inositol-3,4,5,6-tetrakisphosphate + ATP  (cytosol)
   Genes: ITPK1
   Rhea 12452; KEGG R03479; MetaNetX MNXR188283

46. ATP:1D-myo-inositol 1,3,4,5,6-pentakisphosphate 2-phosphotransferase, EC 2.7.1.158
   1D-myo-inositol-1,3,4,5,6-pentakisphosphate + ATP => ADP + H+ + myo-inositol-hexakisphosphate  (cytosol)
   Genes: IPPK
   Rhea 20313; KEGG R05202; MetaNetX MNXR192570

47. ATP:1D-myo-inositol-hexakisphosphate 5-phosphotransferase, EC 2.7.4.21
   ATP + myo-inositol-hexakisphosphate => 5-pp-inspP5 + ADP  (cytosol)
   Genes: IP6K2 or PPIP5K2 or IP6K3 or PPIP5K1 or IP6K1
   Rhea 12793; KEGG R09087; MetaNetX MNXR188413

48. 5-Diphosphoinositol pentakisphosphate diphosphohydrolase, EC 3.6.1.52
   5-pp-inspP5 + H2O => H+ + myo-inositol-hexakisphosphate + Pi  (cytosol)
   Genes: NUDT10 or NUDT4 or NUDT11 or NUDT3
   Rhea 22384; KEGG R05779; MetaNetX MNXR188674

49. ATP:1D-myo-inositol-5-diphosphate-pentakisphosphate phosphotransferase, EC 2.7.4.24
   5-pp-inspP5 + ATP => 1D-myo-inositol-bisdiphosphate-tetrakisphosphate + ADP  (cytosol)
   Genes: PPIP5K2 or PPIP5K1
   Rhea 10276; KEGG R08964; MetaNetX MNXR112453

50. inositol-hexakisphosphate 5-kinase, EC 2.7.4.21
   1D-myo-inositol-bisdiphosphate-tetrakisphosphate + 2 H2O => 1D-myo-inositol-1,3,4,5,6-pentakisphosphate + H+ + Pi + PPi  (cytosol)
   Genes: IP6K2 or PPIP5K2 or IP6K3 or PPIP5K1 or IP6K1

51. inositol polyphosphate multikinase (1D-myo-inositol-1,3,4,5,6-pentakisphosphate), EC 2.7.1.-
   1D-myo-inositol-1,3,4,5,6-pentakisphosphate + H2O => 1D-myo-inositol-1,4,5,6-tetrakisphosphate + Pi  (cytosol)
   Genes: IPMK
   Rhea 77143; MetaNetX MNXR116601

52. 1D-myo-inositol-1,4,5,6-tetrakisphosphate hydrolysis
   1D-myo-inositol-1,4,5,6-tetrakisphosphate + H2O => D-myo-inositol-1,4,5-trisphosphate + Pi  (cytosol)
   Rhea 77147; MetaNetX MNXR116602

53. D-myo-Inositol 1,3,4,5-tetrakisphosphate 5-phosphohydrolase, EC 3.1.3.56, 3.1.3.86
   1D-myo-inositol-1,3,4,5-tetrakisphosphate + H2O => 1D-myo-inositol-1,3,4-trisphosphate + Pi  (cytosol)
   Genes: INPP5A or INPP5K or INPP5D or INPP5J
   Rhea 11392; KEGG R03430; MetaNetX MNXR188287

54. ATP:1D-myo-inositol-1,3,4-trisphosphate 5-phosphotransferase, EC 2.7.1.159
   1D-myo-inositol-1,3,4-trisphosphate + ATP => 1D-myo-inositol-1,3,4,5-tetrakisphosphate + ADP + H+  (cytosol)
   Genes: ITPK1
   Rhea 13253; KEGG R03428; MetaNetX MNXR188289

55. ATP:1D-myo-inositol-1,3,4-trisphosphate 6-phosphotransferase, EC 2.7.1.159
   1D-myo-inositol-1,3,4-trisphosphate + ATP => 1D-myo-inositol-1,3,4,6-tetrakisphosphate + ADP + H+  (cytosol)
   Genes: ITPK1
   Rhea 20940; KEGG R03429; MetaNetX MNXR188401

56. ATP:1D-myo-inositol-1,3,4,6-tetrakisphosphate 5-phosphotransferase, EC 2.7.1.140
   1D-myo-inositol-1,3,4,6-tetrakisphosphate + ATP => 1D-myo-inositol-1,3,4,5,6-pentakisphosphate + ADP + H+  (cytosol)
   Genes: IPMK
   Rhea 12717; KEGG R03478; MetaNetX MNXR188285

57. D-myo-Inositol 1,3,4-trisphosphate 1-phosphohydrolase, EC 3.1.3.57
   1D-myo-inositol-1,3,4-trisphosphate + H2O => 1D-myo-inositol-3,4-bisphosphate + Pi  (cytosol)
   Genes: INPP1
   Rhea 70319; KEGG R03427; MetaNetX MNXR188403

58. D-myo-Inositol-3,4-bisphosphate 4-phosphohydrolase, EC 3.1.3.66
   1D-myo-inositol-3,4-bisphosphate + H2O => 1D-myo-inositol-3-phosphate + Pi  (cytosol)
   Genes: INPP4A or INPP4B
   Rhea 43388; KEGG R04372; MetaNetX MNXR100776

59. 1D-myo-inositol-1,3,4-trisphosphate hydrolysis
   1D-myo-inositol-1,3,4-trisphosphate + H2O => inositol-1,3-bisphosphate + Pi  (cytosol)
   Rhea 43392; KEGG R10950; MetaNetX MNXR188399

60. D-myo-Inositol-1,3-bisphosphate 3-phosphohydrolase, EC 3.1.3.64
   H2O + inositol-1,3-bisphosphate => inositol-1-phosphate + Pi  (cytosol)
   Genes: MTM1
   Rhea 57840; KEGG R03330; MetaNetX MNXR101563

61. phosphoinositide phospholipase C (1-phosphatidyl-1D-myo-inositol-4-phosphate), EC 3.1.4.11
   1-phosphatidyl-1D-myo-inositol-4-phosphate + H2O => 1,2-diacylglycerol-LD-PI pool + 1D-myo-inositol-1,4-bisphosphate + H+  (cytosol)
   Genes: PLCB4 or PLCH1 or PLCD4 or PLCG1 or PLCB2 or PLCE1 or PLCZ1 or PLCH2 or PLCB3 or PLCD3 or PLCB1 or PLCD1 or PLCG2 or PLCXD2
   MetaNetX MNXR102790

62. 1-phosphatidylinositol-4-phosphate 5-kinase, EC 2.7.1.68
   1-phosphatidyl-1D-myo-inositol-3-phosphate + ATP => ADP + H+ + phosphatidylinositol-3,5-bisphosphate  (cytosol)
   Genes: PIP5K1B or PIP5K1A or PIP5KL1 or PIP5K1C
   MetaNetX MNXR189801

63. 1-phosphatidylinositol-4-phosphate 5-kinase (PI pool), EC 2.7.1.68
   ATP + PI pool => 1-phosphatidyl-1D-myo-inositol-5-phosphate + ADP + H+  (Golgi apparatus)
   Genes: PIP5K1B or PIP5K1A or PIP5KL1 or PIP5K1C
   Evidence: PMID 9211928, 10231032, 11493657, 10358929

64. phosphatidylinositol-3,4,5-trisphosphate 3-phosphatase, EC 3.1.3.67
   1-phosphatidyl-1D-myo-inositol-5-phosphate + H2O => PI pool + Pi  (Golgi apparatus)
   Genes: TPTE2 or PTEN
   Evidence: PMID 7556092, 9367831

65. phosphatidylinositol 3-kinase (1-phosphatidyl-1D-myo-inositol-5-phosphate), EC 2.7.1.137
   1-phosphatidyl-1D-myo-inositol-5-phosphate + ATP => 1-phosphatidyl-myo-inositol-3,5-bisphosphate + ADP + H+  (Golgi apparatus)
   Genes: PIK3C3
   Evidence: PMID 9211928, 9043658, 11493657, 10358929
   MetaNetX MNXR102817

66. 1-phosphatidylinositol-4-phosphate 5-kinase (PI pool), EC 2.7.1.68
   ATP + PI pool => 1-phosphatidyl-1D-myo-inositol-5-phosphate + ADP + H+  (endoplasmic reticulum)
   Genes: PIP5K1B or PIP5K1A or PIP5KL1 or PIP5K1C
   Evidence: PMID 9211928, 10231032, 11493657, 10358929

67. phosphatidylinositol-3,4,5-trisphosphate 3-phosphatase, EC 3.1.3.67
   1-phosphatidyl-1D-myo-inositol-5-phosphate + H2O => PI pool + Pi  (endoplasmic reticulum)
   Genes: TPTE2 or PTEN
   Evidence: PMID 7556092, 9367831
   MetaNetX MNXR103512

68. ATP:1-phosphatidyl-1D-myo-inositol 3-phosphotransferase, EC 2.7.1.154
   ATP + PI pool => 1-phosphatidyl-1D-myo-inositol-3-phosphate + ADP + H+  (endoplasmic reticulum)
   Genes: (PIK3C2A and PIK3C2B) or PIK3C2G
   Rhea 12709; KEGG R03362; MetaNetX MNXR102823

69. phosphatidylinositol 3-kinase (1-phosphatidyl-1D-myo-inositol-5-phosphate), EC 2.7.1.137
   1-phosphatidyl-1D-myo-inositol-5-phosphate + ATP => 1-phosphatidyl-myo-inositol-3,5-bisphosphate + ADP + H+  (endoplasmic reticulum)
   Genes: PIK3C3
   Evidence: PMID 9211928, 9043658, 11493657, 10358929
   MetaNetX MNXR102817

70. phosphatidylinositol-4-phosphate 3-kinase, EC 2.7.1.154
   1-phosphatidyl-1D-myo-inositol-5-phosphate + ATP => ADP + H+ + phosphatidylinositol-3,5-bisphosphate  (endoplasmic reticulum)
   Genes: (PIK3C2A and PIK3C2B) or PIK3C2G
   MetaNetX MNXR102816

71. inositol polyphosphate multikinase (1D-myo-inositol-1,3,4,5-tetrakisphosphate), EC 2.7.1.151
   1D-myo-inositol-1,3,4,5-tetrakisphosphate + ATP => 1D-myo-inositol-1,3,4,5,6-pentakisphosphate + ADP + H+  (nucleus)
   Genes: IPMK
   KEGG R10953; MetaNetX MNXR188397

72. ATP:1D-myo-inositol-1,4,5,6-tetrakisphosphate 3-phosphotransferase, EC 2.7.1.151
   1D-myo-inositol-1,4,5,6-tetrakisphosphate + ATP => 1D-myo-inositol-1,3,4,5,6-pentakisphosphate + ADP + H+  (nucleus)
   Genes: IPMK
   Rhea 11856; KEGG R05801; MetaNetX MNXR190666

73. ATP:1D-myo-inositol-1,4,5-trisphosphate 6-phosphotransferase, EC 2.7.1.151
   ATP + D-myo-inositol-1,4,5-trisphosphate => 1D-myo-inositol-1,4,5,6-tetrakisphosphate + ADP + H+  (nucleus)
   Genes: IPMK
   Rhea 17717; KEGG R05800; MetaNetX MNXR190668

74. ATP:1D-myo-inositol-1,4,5-trisphosphate 3-phosphotransferase, EC 2.7.1.151
   ATP + D-myo-inositol-1,4,5-trisphosphate => 1D-myo-inositol-1,3,4,5-tetrakisphosphate + ADP + H+  (nucleus)
   Genes: IPMK
   Rhea 11020; KEGG R03433; MetaNetX MNXR188405

75. Phosphatidylinositol-3,4,5-trisphosphate 3-phosphohydrolase, EC 3.1.3.67
   H2O + phosphatidylinositol-3,4,5-trisphosphate => phosphatidylinositol-4,5-bisphosphate + Pi  (nucleus)
   Genes: PTEN
   Rhea 25017; KEGG R04513; MetaNetX MNXR146010

76. ATP:1-phosphatidyl-1D-myo-inositol-4,5-bisphosphate 3-phosphotransferase, EC 2.7.1.153
   ATP + phosphatidylinositol-4,5-bisphosphate => ADP + H+ + phosphatidylinositol-3,4,5-trisphosphate  (nucleus)
   Genes: PIK3CB or PIK3CG or PIK3CA or PIK3CD
   Rhea 21292; KEGG R04545; MetaNetX MNXR146041

77. 1-phosphatidyl-1D-myo-inositol-3,4,5-trisphosphate 5-phosphohydrolase, EC 3.1.3.36, 3.1.3.86
   H2O + phosphatidylinositol-3,4,5-trisphosphate => 1-phosphatidyl-1D-myo-inositol-3,4-bisphosphate + Pi  (nucleus)
   Genes: INPPL1 or INPP5D
   Rhea 25528; KEGG R09827; MetaNetX MNXR189789

78. 1-Phosphatidyl-1D-myo-inositol 3,4-bisphosphate 3-phosphohydrolase, EC 3.1.3.64
   1-phosphatidyl-1D-myo-inositol-3,4-bisphosphate + H2O => 1-phosphatidyl-1D-myo-inositol-4-phosphate + Pi  (nucleus)
   Genes: MTM1
   KEGG R06875; MetaNetX MNXR189792

79. ATP:1-phosphatidyl-1D-myo-inositol-4-phosphate 3-phosphotransferase, EC 2.7.1.154
   1-phosphatidyl-1D-myo-inositol-4-phosphate + ATP => 1-phosphatidyl-1D-myo-inositol-3,4-bisphosphate + ADP + H+  (nucleus)
   Genes: (PIK3C2A and PIK3C2B) or PIK3C2G
   Rhea 18373; KEGG R05795; MetaNetX MNXR189812

80. 1-phosphatidyl-1D-myo-inositol-3,4-bisphosphate 4-phosphohydrolase, EC 3.1.3.66
   1-phosphatidyl-1D-myo-inositol-3,4-bisphosphate + H2O => 1-phosphatidyl-1D-myo-inositol-3-phosphate + Pi  (nucleus)
   Genes: INPP4A or INPP4B
   Rhea 17193; KEGG R07299

81. 1-Phosphatidyl-1D-myo-inositol 3-phosphate 3-phosphohydrolase, EC 3.1.3.64, 3.1.3.67
   1-phosphatidyl-1D-myo-inositol-3-phosphate + H2O => PI pool + Pi  (nucleus)
   Genes: MTM1
   Rhea 12316; KEGG R03363; MetaNetX MNXR102704

82. ATP:1-phosphatidyl-1D-myo-inositol 3-phosphotransferase, EC 2.7.1.137
   ATP + PI pool => 1-phosphatidyl-1D-myo-inositol-3-phosphate + ADP + H+  (nucleus)
   Genes: PIK3C3
   Rhea 12709; KEGG R03362; MetaNetX MNXR102823

83. 1-phosphatidyl-1D-myo-inositol-3-phosphate phosphorylation, EC 2.7.1.68
   1-phosphatidyl-1D-myo-inositol-3-phosphate + ATP => 1-phosphatidyl-1D-myo-inositol-3,4-bisphosphate + ADP + H+  (nucleus)
   Genes: PIP5K1B or PIP5K1A or PIP5KL1 or PIP5K1C
   MetaNetX MNXR102706

84. 1-phosphatidyl-1D-myo-inositol-3,4-bisphosphate phosphorylation, EC 2.7.1.68
   1-phosphatidyl-1D-myo-inositol-3,4-bisphosphate + ATP => ADP + H+ + phosphatidylinositol-3,4,5-trisphosphate  (nucleus)
   Genes: PIP5K1B or PIP5K1A or PIP5KL1
   MetaNetX MNXR102684

85. ATP:1-Phosphatidyl-1D-myo-inositol 4-phosphotransferase, EC 2.7.1.67
   ATP + PI pool => 1-phosphatidyl-1D-myo-inositol-4-phosphate + ADP + H+  (nucleus)
   Genes: PI4K2B or PI4KB or PI4K2A or PI4KA
   Rhea 19877; KEGG R03361; MetaNetX MNXR102825

86. ATP:1-Phosphatidyl-1D-myo-inositol 4-phosphotransferase
   1-phosphatidyl-1D-myo-inositol-4-phosphate + H2O => PI pool + Pi  (nucleus)
   Rhea 19877; KEGG R03361; MetaNetX MNXR102763

87. PI pool phosphorylation, EC 2.7.1.68
   ATP + PI pool => 1-phosphatidyl-1D-myo-inositol-5-phosphate + ADP + H+  (nucleus)
   Genes: PIP5K1B or PIP5K1A or PIP5KL1 or PIP5K1C
   MetaNetX MNXR102844

88. ATP:1-phosphatidyl-1D-myo-inositol-5-phosphate 4-phosphotransferase, EC 2.7.1.149
   1-phosphatidyl-1D-myo-inositol-5-phosphate + ATP => ADP + H+ + phosphatidylinositol-4,5-bisphosphate  (nucleus)
   Genes: PIP4K2A or PIP4K2C or PIP4K2B
   Rhea 12280; KEGG R05803; MetaNetX MNXR102818

89. Phosphatidyl-myo-inositol-4,5-bisphosphate 4-phosphohydrolase, EC 3.1.3.36
   H2O + phosphatidylinositol-4,5-bisphosphate => 1-phosphatidyl-1D-myo-inositol-4-phosphate + Pi  (nucleus)
   Genes: SYNJ2 or OCRL or INPP5E or SYNJ1 or INPP5B
   Rhea 22764; KEGG R04404; MetaNetX MNXR189809

90. ATP:1-phosphatidyl-1D-myo-inositol-4-phosphate 5-phosphotransferase, EC 2.7.1.68
   1-phosphatidyl-1D-myo-inositol-4-phosphate + ATP => ADP + H+ + phosphatidylinositol-4,5-bisphosphate  (nucleus)
   Genes: PIP5K1B or PIP5K1A or PIP5KL1 or PIP5K1C
   Rhea 14425; KEGG R03469; MetaNetX MNXR189815

91. 1-Phosphatidyl-1D-myo-inositol-4,5-bisphosphate inositoltrisphosphohydrolase, EC 3.1.4.11
   H2O + phosphatidylinositol-4,5-bisphosphate => 1,2-diacylglycerol-LD-PI pool + D-myo-inositol-1,4,5-trisphosphate + H+  (nucleus)
   Genes: PLCB4 or PLCD4 or PLCG1 or PLCB2 or PLCE1 or PLCZ1 or PLCB3 or PLCD3 or PLCB1 or PLCD1 or PLCG2
   Rhea 33179; KEGG R03435; MetaNetX MNXR102727

92. phospholipase C beta (1-phosphatidyl-1D-myo-inositol-4-phosphate), EC 3.1.4.11
   1-phosphatidyl-1D-myo-inositol-4-phosphate + H2O => 1,2-diacylglycerol-LD-PI pool + 1D-myo-inositol-1,4-bisphosphate + H+  (nucleus)
   Genes: PLCB1
   MetaNetX MNXR102790

93. phospholipase C beta (PI pool), EC 3.1.4.11
   H2O + PI pool => 1,2-diacylglycerol-LD-PI pool + H+ + inositol-1-phosphate  (nucleus)
   Genes: PLCB1
   MetaNetX MNXR102851

Subsystem: Inositol phosphate metabolism